oxalate degradation III in an organism or community that the file does not name
Subsystem of ecoli_k12 (kshitijtandon/fisabio-gapseq-workshop), a genome-scale metabolic model of an organism or community that the file does not name. It holds 4 reactions and 3 genes.

reaction | equation | compartment | EC | gene rule | PMID
rxn00326_c0: Glyoxylate:NADP+ oxidoreductase (CoA-oxalylating) | Glyoxalate + NADP + CoA <-> NADPH + Oxalyl-CoA | cytosol | 1.2.1.17 | NP_416260.1 | -
rxn01136_c0: Succinyl-CoA:oxalate CoA-transferase | H+ + Oxalate + Succinyl-CoA <-> Succinate + Oxalyl-CoA | cytosol | 2.8.3.2 | NP_416872.4 | -
rxn01395_c0: oxalyl-CoA carboxy-lyase (formyl-CoA-forming) | H+ + Oxalyl-CoA -> CO2 + Formyl-CoA | cytosol | 4.1.1.8 | NP_416874.1 | -
rxn00372_c0: Formyl-CoA hydrolase | H2O + Formyl-CoA -> 2 H+ + CoA + Formate | cytosol | 3.1.2.10 | - | -